Lipopolysaccharide biosynthesis in Klebsiella pneumoniae NTUH K2044
Subsystem of AGORA2 Klebsiella pneumoniae NTUH K2044, a genome-scale metabolic model of Klebsiella pneumoniae NTUH K2044, version 2.01. It holds 30 reactions and 31 genes.
Reactions are grouped by the subsystem they have in other AGORA2 strains.

1. 3-deoxy-D-manno-octulosonic-acid 8-phosphate synthease, reversible, EC 2.5.1.55
   D-Arabinose 5-phosphate + Water + Phosphoenolpyruvate <-> 3-Deoxy-D-manno-octulosonate 8-phosphate + hydrogenphosphate  (cytoplasm)
   Genes: KP1_RS15610
   MetaNetX MNXR3176

2. 3-deoxy-manno-octulosonate-8-phosphatase, EC 3.1.3.45
   Water + 3-Deoxy-D-manno-octulosonate 8-phosphate -> 3-Deoxy-D-manno-2-octulosonate + hydrogenphosphate  (cytoplasm)
   Genes: KP1_RS22935 or WP_002918405.1
   MetaNetX MNXR3175

3. 3-deoxy-manno-octulosonate cytidylyltransferase, EC 2.7.7.38
   CTP + 3-Deoxy-D-manno-2-octulosonate -> CMP-3-deoxy-D-manno-octulosonate + Diphosphate  (cytoplasm)
   Genes: KP1_RS09040 or WP_012737725.1 or KP1_RS04920 or WP_002889318.1
   MetaNetX MNXR69298

4. 3-deoxy-D-manno-octulosonic acid transferase, EC 2.4.99.13
   CMP-3-deoxy-D-manno-octulosonate + KDO-lipid IV(A) <-> CMP + proton + KDO(2)-lipid IV(A)  (cytoplasm)
   MetaNetX MNXR3620

5. Endotoxin Synthesis (lauroyl transferase), EC 2.3.1.-
   Dodecanoyl-ACP (n-C12:0ACP) + KDO(2)-lipid IV(A) -> acyl carrier protein + KDO(2)-lipid IV(A) with laurate  (cytoplasm)
   Genes: KP1_RS09685 or KP1_RS10275 or WP_002892400.1 or KP1_RS06635 or KP1_RS16325 or WP_004893024.1
   MetaNetX MNXR37169

6. Endotoxin Synthesis (myristoyl transferase), EC 2.3.1.-
   KDO(2)-lipid IV(A) with laurate + Myristoyl-ACP (n-C14:0ACP) -> acyl carrier protein + KDO(2)-lipid (A)  (cytoplasm)
   Genes: WP_015874947.1
   MetaNetX MNXR26675

7. heptosyltransferase I (LPS core synthesis), EC 2.4.1.-
   ADP-L-glycero-D-manno-heptose + KDO(2)-lipid (A) -> ADP + proton + heptosyl-kdo2-lipidA  (cytoplasm)
   Genes: KP1_RS24770
   MetaNetX MNXR2941

8. heptosyltransferase II (LPS core synthesis), EC 2.4.1.-
   ADP-L-glycero-D-manno-heptose + heptosyl-kdo2-lipidA -> ADP + proton + heptosyl-heptosyl-kdo2-lipidA  (cytoplasm)
   Genes: KP1_RS24765
   MetaNetX MNXR2942

9. LPS heptose kinase I (LPS core synthesis), EC 2.7.1.166
   ATP + heptosyl-heptosyl-kdo2-lipidA -> ADP + proton + phospho-heptosyl-heptosyl-kdo2-lipidA  (cytoplasm)
   MetaNetX MNXR69227

10. heptosyltransferase III (LPS core synthesis), EC 2.4.1.-
   ADP-L-glycero-D-manno-heptose + phospho-heptosyl-heptosyl-kdo2-lipidA -> ADP + proton + heptosyl-phospho-heptosyl-heptosyl-kdo2-lipidA  (cytoplasm)
   Genes: KP1_RS24795
   MetaNetX MNXR83108

11. LPS heptose kinase II (LPS core synthesis), EC 2.7.1.167
   ATP + heptosyl-phospho-heptosyl-heptosyl-kdo2-lipidA -> ADP + proton + phospho-heptosyl-phospho-heptosyl-heptosyl-kdo2-lipidA  (cytoplasm)
   MetaNetX MNXR69228

12. 3-deoxy-D-manno-octulosonic acid transferase III (LPS core biosynthesis), EC 2.4.99.12
   CMP-3-deoxy-D-manno-octulosonate + phospho-heptosyl-phospho-heptosyl-heptosyl-kdo2-lipidA -> CMP + proton + kdo-phospho-heptosyl-phospho-heptosyl-heptosyl-kdo2-lipidA  (cytoplasm)
   Genes: KP1_RS24775
   MetaNetX MNXR69478

13. rhamnosyltransferase I (LPS core biosynthesis), EC 2.4.1.-
   dTDP-L-rhamnose + kdo-phospho-heptosyl-phospho-heptosyl-heptosyl-kdo2-lipidA -> dTDP + proton + inner core oligosaccharide lipid A (E coli)  (cytoplasm)
   MetaNetX MNXR94267

14. glucosyltransferase I (LPS core synthesis), EC 2.4.1.-
   inner core oligosaccharide lipid A (E coli) + UDPglucose -> glucosyl-inner core oligosaccharide lipid A + proton + UDP  (cytoplasm)
   Genes: KP1_RS24800
   MetaNetX MNXR94192

15. galactosyltransferase I (LPS core synthesis), EC 2.4.1.-
   glucosyl-inner core oligosaccharide lipid A + UDPglucose -> galactosyl-glucosyl-inner core oligosaccharide lipid A + proton + UDP  (cytoplasm)
   MetaNetX MNXR69104

16. glucosyltransferase II (LPS core synthesis), EC 2.4.1.-
   galactosyl-glucosyl-inner core oligosaccharide lipid A + UDPglucose -> glucosyl-galactosyl-glucosyl-inner core oligosaccharide lipid A + proton + UDP  (cytoplasm)
   MetaNetX MNXR69158

17. glucosyltransferase III (LPS core synthesis), EC 2.4.1.-
   glucosyl-galactosyl-glucosyl-inner core oligosaccharide lipid A + UDPglucose -> glucosyl-glucosyl-galactosyl-glucosyl-inner core oligosaccharide lipid A + proton + UDP  (cytoplasm)
   MetaNetX MNXR69159

18. heptosyltransferase IV (LPS core synthesis), EC 2.4.1.56
   ADP-L-glycero-D-manno-heptose + glucosyl-glucosyl-galactosyl-glucosyl-inner core oligosaccharide lipid A -> ADP + core oligosaccharide lipid A + proton  (cytoplasm)
   MetaNetX MNXR83109

19. 3-deoxy-D-manno-octulosonic acid transferase, EC 2.4.99.12
   CMP-3-deoxy-D-manno-octulosonate + 2,3,23-Tetrakis(beta-hydroxymyristoyl)-D-glucosaminyl-1,6-beta-D-glucosamine 1,4-bisphosphate -> CMP + proton + KDO-lipid IV(A)  (cytoplasm)
   MetaNetX MNXR3619

20. sedoheptulose 7-phosphate isomerase (reversible), EC 5.3.1.-
   Sedoheptulose 7-phosphate <-> D-Glycero-D-manno-heptose 7-phosphate  (cytoplasm)
   MetaNetX MNXR19002

21. D-glycero-D-manno-heptose 7-phosphate kinase, EC 2.7.1.167, 2.7.7.70
   ATP + D-Glycero-D-manno-heptose 7-phosphate -> ADP + D-Glycero-D-manno-heptose 1,7-bisphosphate + proton  (cytoplasm)
   MetaNetX MNXR58824

22. D-glycero-D-manno-heptose 1,7-bisphosphate phosphatase, EC 3.1.3.82, 3.1.3.83
   D-Glycero-D-manno-heptose 1,7-bisphosphate + Water -> D-Glycero-D-manno-heptose 1-phosphate + hydrogenphosphate  (cytoplasm)
   Genes: KP1_RS05050 or WP_002911505.1
   MetaNetX MNXR2786

23. D-glycero-D-manno-hepose 1-phosphate adenyltransferase, EC 2.7.1.167, 2.7.7.70
   ATP + D-Glycero-D-manno-heptose 1-phosphate + proton -> ADP-D-glycero-D-manno-heptose + Diphosphate  (cytoplasm)
   MetaNetX MNXR74523

24. ADP-D-glycero-D-manno-heptose epimerase, EC 5.1.3.20
   ADP-D-glycero-D-manno-heptose -> ADP-L-glycero-D-manno-heptose  (cytoplasm)
   Genes: KP1_RS24760
   MetaNetX MNXR74422

25. dTDP-4-dehydrorhamnose reductase, reversible, EC 1.1.1.133
   dTDP-4-dehydro-6-deoxy-L-mannose(2-) + proton + Nicotinamide adenine dinucleotide phosphate - reduced <-> dTDP-L-rhamnose + Nicotinamide adenine dinucleotide phosphate  (cytoplasm)
   MetaNetX MNXR69950

26. UDP-3-O-acetylglucosamine deacetylase, EC 3.5.1.108
   Water + UDP-3-O-(3-hydroxytetradecanoyl)-N-acetylglucosamine -> Acetate + UDP-3-O-(3-hydroxytetradecanoyl)-D-glucosamine  (cytoplasm)
   Genes: KP1_RS04430 or WP_002888632.1
   MetaNetX MNXR56025

27. UDP-3-O-(3-hydroxymyristoyl)glucosamine acyltransferase, EC 2.3.1.191
   (R)-3-Hydroxytetradecanoyl-[acyl-carrier protein] + UDP-3-O-(3-hydroxytetradecanoyl)-D-glucosamine -> acyl carrier protein + proton + UDP-2,3-bis(3-hydroxytetradecanoyl)glucosamine  (cytoplasm)
   Genes: KP1_RS04940
   MetaNetX MNXR38093

28. Lipid A disaccaride synthase, EC 2.4.1.182
   2,3-Bis(3-hydroxytetradecanoyl)-beta-D-glucosaminyl 1-phosphate + UDP-2,3-bis(3-hydroxytetradecanoyl)glucosamine -> proton + Lipid A Disaccharide + UDP  (cytoplasm)
   Genes: KP1_RS04955 or WP_002889374.1
   MetaNetX MNXR55674

29. Tetraacyldisaccharide 4kinase, EC 2.7.1.130
   ATP + Lipid A Disaccharide -> ADP + proton + 2,3,23-Tetrakis(beta-hydroxymyristoyl)-D-glucosaminyl-1,6-beta-D-glucosamine 1,4-bisphosphate  (cytoplasm)
   Genes: WP_004147813.1 or KP1_RS09025
   MetaNetX MNXR5010

30. UDP-sugar hydrolase, EC 3.6.1.45
   Water + UDP-2,3-bis(3-hydroxytetradecanoyl)glucosamine -> 2 proton + 2,3-Bis(3-hydroxytetradecanoyl)-beta-D-glucosaminyl 1-phosphate + UMP  (cytoplasm)
   Genes: WP_004151320.1 or KP1_RS06530
   MetaNetX MNXR5314